AGORA2 Streptococcus thermophilus MN ZLW 002: Pentose and glucuronate interconversions
Organism: Streptococcus thermophilus MN ZLW 002
9 reactions and 14 genes.

1. L-arabinitol:NADP oxidoreductase, EC 1.1.1.21
   L-arabinitol + Nicotinamide adenine dinucleotide phosphate <-> L-arabinose + proton + Nicotinamide adenine dinucleotide phosphate - reduced  (cytosol)
   Genes: Y1U_RS06505
   MetaNetX MNXR757

2. L-arabinose isomerase, EC 5.3.1.4
   L-arabinose <-> L-Ribulose  (cytosol)
   Genes: WP_014621760.1 or Y1U_RS08210 or Y1U_RS06450 or Y1U_RS06455 or manA [WP_011226534.1] or WP_024704290.1
   MetaNetX MNXR5440

3. D ribose aldose ketose isomerase
   D-ribose <-> D-ribulose  (cytosol)
   Genes: Y1U_RS07545
   MetaNetX MNXR71594

4. ATP:D-galacturonate 1-phosphotransferase
   ATP + D-Galacturonate <-> ADP + D-Galacturonate 1-phosphate  (cytosol)
   Genes: udk [WP_002946476.1]

5. glucuronate isomerase (D-glucuronate), EC 5.3.1.12
   D-glucuronate <-> D-Fructuronate  (cytosol)
   Genes: WP_014608420.1
   MetaNetX MNXR2849

6. glucuronate isomerase (D-galacturonate), EC 5.3.1.12
   D-Galacturonate <-> D-Tagaturonate  (cytosol)
   Genes: WP_014608420.1
   MetaNetX MNXR84894

7. L-ribulose-5-phosphate 3-epimerase, EC 5.1.3.22, 5.-.-.-
   L-Ribulose 5-phosphate <-> L-Xylulose 5-phosphate  (cytosol)
   Genes: 1187956.3.1775_38.peg
   MetaNetX MNXR5347

8. UDP galactose:undecaprenyl-phosphate galactose phosphotransferase
   Undecaprenyl phosphate + UDP-D-galactose(2-) <-> alpha-D-Galactosyl-diphosphoundecaprenol + UMP  (cytosol)
   Genes: Y1U_RS04235

9. xylose isomerase, EC 5.3.1.5
   aldehydo-D-xylose <-> D-xylulose  (cytosol)
   Genes: H0506_RS01135 [WP_011680683.1] or Y1U_RS01075
   MetaNetX MNXR93714